Organism: Bos taurus
Category: Metabolic

## Summary
A triglyceride (TG, triacylglycerol, TAG, or triacylglyceride) is an ester derived from glycerol and three fatty acids. Triglycerides are the main constituents of body fat in humans and other animals, as well as vegetable fat. They are also present in the blood to enable the bidirectional transference of adipose fat and blood glucose from the liver, and are a major component of human skin oils (Wikipedia). De novo biosynthesis of triglycerides is also known as the phosphatidic acid pathway, and it is mainly associated with the liver and adipose tissue. All membrane-localized enzymes are coloured dark green in the image. First, dihydroxyacetone phosphate (or glycerone phosphate) from glycolysis is used by the cytosolic enzyme glycerol-3-phosphate dehydrogenase [NAD(+)] to synthesize sn-glycerol 3-phosphate. Second, the mitochondrial outer membrane enzyme glycerol-3-phosphate acyltransferase esterifies an acyl-group to the sn-1 position of sn-glycerol 3-phosphate to form 1-acyl-sn-glycerol 3-phosphate (lysophosphatidic acid or LPA). The next three steps are localized to the endoplasmic reticulum membrane. The enzyme 1-acyl-sn-glycerol-3-phosphate acyltransferase converts LPA into phosphatidic acid (1,2-diacyl-sn-glycerol 3-phosphate) by esterifying an acyl-group to the sn-2 position of the glycerol backbone. Next, magnesium-dependent phosphatidate phosphatase catalyzes the conversion of phosphatidic acid into diacylglycerol. Last, the enzyme diacylglycerol O-acyltransferase synthesizes triacylglycerol from diacylglycerol and a fatty acyl-CoA.

## Reactions
1. NADH + Dihydroxyacetone phosphate + Hydrogen Ion => NAD + Glycerol 3-phosphate; enzyme: Glycerol-3-phosphate dehydrogenase [NAD(+)], cytoplasmic (GPD1)
2. Glycerol 3-phosphate + cis-Vaccenoyl-CoA => Coenzyme A + LPA(18:1(11Z)/0:0); enzyme: Dihydroxyacetone phosphate acyltransferase (GNPAT)
3. Transport: LPA(18:1(11Z)/0:0) [Mitochondrial Outer Membrane] => LPA(18:1(11Z)/0:0) [Endoplasmic Reticulum Membrane]
4. Eicosanoyl-CoA + LPA(18:1(11Z)/0:0) => Coenzyme A + PA(18:1(11Z)/20:0); enzyme: 1-acyl-sn-glycerol-3-phosphate acyltransferase alpha (AGPAT1)
5. Water + PA(18:1(11Z)/20:0) => DG(18:1(11Z)/20:0/0:0) + Phosphate; enzyme: Lipin 1 (LPIN1)
6. DG(18:1(11Z)/20:0/0:0) + Osbondoyl-CoA => TG(18:1(11Z)/20:0/22:5(4Z,7Z,10Z,13Z,16Z)) + Coenzyme A; enzyme: Diacylglycerol O-acyltransferase 1 (DGAT1)

## Linked pathways
Glycolysis via Dihydroxyacetone phosphate

## Proteins
Glycerol-3-phosphate dehydrogenase [NAD(+)], cytoplasmic (GPD1, Q5EA88); Dihydroxyacetone phosphate acyltransferase (GNPAT, A4IF87); Lipin 1 (LPIN1, E1BPE8); Diacylglycerol O-acyltransferase 1 (DGAT1, Q8MK44); 1-acyl-sn-glycerol-3-phosphate acyltransferase alpha (AGPAT1, Q95JH2)

## Metabolites
Coenzyme A; DG(18:1(11Z)/20:0/0:0); Dihydroxyacetone phosphate; Eicosanoyl-CoA; Glycerol 3-phosphate; Hydrogen Ion; LPA(18:1(11Z)/0:0); NAD; NADH; Osbondoyl-CoA; PA(18:1(11Z)/20:0); Phosphate; TG(18:1(11Z)/20:0/22:5(4Z,7Z,10Z,13Z,16Z)); Water; cis-Vaccenoyl-CoA

Pathway: De Novo Triacylglycerol Biosynthesis TG(18:1(11Z)/20:0/22:5(4Z,7Z,10Z,13Z,16Z)) (SMP0074984, PW076000)